MetaCyc:L-tryptophan biosynthesis in an organism or community that the file does not name
Subsystem of Model Exported from COBRA Toolbox (emilpaulitz/PCM), a genome-scale metabolic model of an organism or community that the file does not name. It holds 6 reactions and 12 genes.

reaction | equation | compartment | EC | gene rule | PMID
Chorismate pyruvate-lyase (amino-accepting) | Glutamine + Chorismate -> Pyruvate + Glutamate + H+, proton + Anthranilate | chloroplast | 4.1.3.27 | (At1g24807 and At2g29690 and At3g55870 and At5g57890) or (At1g24909 and At2g29690 and At3g55870 and At5g57890) or (At1g25220 and At2g29690 and At3g55870 and At5g57890) or (At1g24807 and At2g29690 and At5g05730 and At5g57890) or (At1g24909 and At2g29690 and At5g05730 and At5g57890) or (At1g25220 and At2g29690 and At5g05730 and At5g57890) | -
(1S,2R)-1-C-(indol-3-yl)glycerol 3-phosphate D-glyceraldehyde-3-phosphate-lyase | Indoleglycerol phosphate <-> 2 H+, proton + Glyceraldehyde 3-phosphate + Indole | chloroplast | 4.2.1.20, 4.1.2.8 | (At3g54640 and At4g27070) or (At3g54640 and At5g54810) | -
N-(5-Phospho-beta-D-ribosyl)anthranilate ketol-isomerase | 3 H+, proton + N-(5-Phospho-D-ribosyl)anthranilate -> 1-(2-Carboxyphenylamino)-1-deoxy-D-ribulose 5-phosphate | chloroplast | 5.3.1.24 | - | -
1-(2-Carboxyphenylamino)-1-deoxy-D-ribulose-5-phosphate carboxy-lyase(cyclizing) | 1-(2-Carboxyphenylamino)-1-deoxy-D-ribulose 5-phosphate -> H2O, water + CO2, carbon dioxide + Indoleglycerol phosphate | chloroplast | 4.1.1.48 | HYC85_011861 | -
L-serine hydro-lyase (adding indole; L-tryptophan-forming) | Serine + Indole -> H2O, water + L-Tryptophan | chloroplast | 4.2.1.20 | (At3g54640 and At4g27070) or (At3g54640 and At5g54810) | -
N-(5-Phospho-D-ribosyl)anthranilate:pyrophosphate phosphoribosyl-transferase | Diphosphate, Pyrophosphate + N-(5-Phospho-D-ribosyl)anthranilate <-> Anthranilate + 5-Phosphoribosyl 1-pyrophosphate | chloroplast | 2.4.2.18 | HYC85_004747 | -